GCA_000742135.1 (dienerlab/2026_strain_course): mycobactin biosynthesis
Organism: an organism or community that the file does not name
5 reactions and 5 genes.

1. Malonyl-CoA:[acyl-carrier-protein] S-malonyltransferase (rxn05465_c0), EC 2.3.1.39
   Malonyl-CoA + ACP → CoA + Malonyl-acyl-carrierprotein-  (cytosol)
   Genes: KN046818_1_1559 or KN046818_1_1598 or KN046818_1_2155 or KN046818_1_2691

2. myristate-[acyl-carrier-protein] ligase (rxn08014_c0), EC 6.2.1.20
   ATP + ACP + Myristic acid → PPi + H+ + AMP + Myristoyl-ACP  (cytosol)
   Genes: KN046818_1_3348

3. laurate-[acyl-carrier-protein] ligase (rxn08020_c0), EC 6.2.1.20
   ATP + ACP + ddca → PPi + H+ + AMP + Dodecanoyl-ACP  (cytosol)
   Genes: KN046818_1_3348

4. acyl-[acyl-carrier-protein] synthetase  (n-C10:0) (rxn08021_c0), EC 6.2.1.20
   ATP + ACP + Decanoate → PPi + H+ + AMP + Decanoyl-ACP  (cytosol)
   Genes: KN046818_1_3348

5. acyl-[acyl-carrier-protein] synthetase  (n-C8:0) (rxn08022_c0), EC 6.2.1.20
   ATP + ACP + octanoate → PPi + H+ + AMP + Octanoyl-ACP  (cytosol)
   Genes: KN046818_1_3348